Cardiolipin Biosynthesis CL(13:0/a-13:0/a-21:0/i-24:0) (SMP0270658, PW272452)

Organism: Mus musculus
Category: Metabolite Pathway / Metabolic
Propagated by homology from PW197962

Description:
Cardiolipin (CL) is an important component of the inner mitochondrial membrane where it constitutes about 20% of the total lipid composition. It is essential for the optimal function of numerous enzymes that are involved in mitochondrial energy metabolism (Wikipedia). Cardiolipin biosynthesis occurs mainly in the mitochondria, but there also exists an alternative synthesis route for CDP-diacylglycerol that takes place in the endoplasmic reticulum. This second route may supplement this pathway. All membrane-localized enzymes are coloured dark green in the image. First, dihydroxyacetone phosphate (or glycerone phosphate) from glycolysis is used by the cytosolic enzyme glycerol-3-phosphate dehydrogenase [NAD(+)] to synthesize sn-glycerol 3-phosphate. Second, the mitochondrial outer membrane enzyme glycerol-3-phosphate acyltransferase esterifies an acyl-group to the sn-1 position of sn-glycerol 3-phosphate to form 1-acyl-sn-glycerol 3-phosphate (lysophosphatidic acid or LPA). Third, the enzyme 1-acyl-sn-glycerol-3-phosphate acyltransferase converts LPA into phosphatidic acid (PA or 1,2-diacyl-sn-glycerol 3-phosphate) by esterifying an acyl-group to the sn-2 position of the glycerol backbone. PA is then transferred to the inner mitochondrial membrane to continue cardiolipin synthesis. Fourth, magnesium-dependent phosphatidate cytidylyltransferase catalyzes the conversion of PA into CDP-diacylglycerol. Fifth, CDP-diacylglycerol--glycerol-3-phosphate 3-phosphatidyltransferase synthesizes phosphatidylglycerophosphate (PGP). Sixth, phosphatidylglycerophosphatase and protein-tyrosine phosphatase dephosphorylates PGP to form phosphatidylglycerol (PG). Last, cardiolipin synthase catalyzes the synthesis of cardiolipin by transferring a phosphatidyl group from a second CDP-diacylglycerol to PG. It requires a divalent metal cation cofactor.

Proteins:
Glycerol-3-phosphate dehydrogenase [NAD(+)], cytoplasmic (Gpd1, P13707); Glycerol-3-phosphate dehydrogenase [NAD(+)], cytoplasmic (Gpd1, Q5DTS5); 1-Acyl-sn-glycerol-3-phosphate acyltransferase epsilon (Agpat5, Q9D1E8); 1-acyl-sn-glycerol-3-phosphate acyltransferase epsilon (Agpat5, Q8CGN6); Phosphatidate cytidylyltransferase 2 (Cds2, Q99L43); Phosphatidate cytidylyltransferase 2 (Cds2, Q6NSU1); CDP-diacylglycerol--glycerol-3-phosphate 3-phosphatidyltransferase, mitochondrial (Pgs1, Q8BHF7); CDP-diacylglycerol--glycerol-3-phosphate 3-phosphatidyltransferase, mitochondrial (Pgs1, Q8R4R7); Phosphatidylglycerophosphatase and protein-tyrosine phosphatase 1 (Ptpmt1, Q66GT5); Phosphatidylglycerophosphatase and protein-tyrosine phosphatase 1 (Ptpmt1, Q9D622); Glycerol-3-phosphate acyltransferase; Cardiolipin synthase

Genes in the diagram:
Gpam, Crls1

Metabolites:
Anteisotridecanoyl-CoA; CDP-DG(a-21:0/i-24:0); Coenzyme A; Cytidine monophosphate; Cytidine triphosphate; Dihydroxyacetone phosphate; Glycerol 3-phosphate; Hydrogen Ion; NAD; NADH; PG(16:0/16:0); Phosphate; Pyrophosphate; Tridecanoyl-CoA; Water

Reactions among these elements:
1. Dihydroxyacetone phosphate + NADH => Glycerol 3-phosphate + NAD; catalyst: Glycerol-3-phosphate dehydrogenase [NAD(+)], cytoplasmic (Gpd1)

References:
PMID 3027100, PMID 3755721, PMID 3015943, PMID 1721057, PMID 16682971, PMID 16141072